AGORA2 Brachyspira pilosicoli P43 6 78: Inositol phosphate metabolism
Organism: Brachyspira pilosicoli P43 6 78
5 reactions and 3 genes.

1. Myo-Inositol 1-Phosphatase (MI1PP), EC 3.1.3.25
   Water + 1D-myo-inositol 1-phosphate(2-) => myo-inositol + hydrogenphosphate  (cytosol)
   Genes: BPP43_RS00500
   Rhea 27673; KEGG R01185; MetaNetX MNXR101570

2. Myo-Inositol 3-Phosphatase (MI3PP), EC 3.1.3.25
   Water + 1D-myo-inositol 3-phosphate(2-) => myo-inositol + hydrogenphosphate  (cytosol)
   Genes: BPP43_RS00500
   Rhea 30742; KEGG R01187; MetaNetX MNXR101574

3. Myo-Inositol 4-Phosphatase (MI4PP), EC 3.1.3.25
   Water + 1D-myo-inositol 4-phosphate(2-) => myo-inositol + hydrogenphosphate  (cytosol)
   Genes: BPP43_RS00500
   Rhea 30738; KEGG R01186; MetaNetX MNXR101579

4. myo-Inositol-hexakisphosphate 6-phosphohydrolase (MINOHPPH)
   Water + myo-inositol hexakisphosphate(12-) <=> myo-inositol 1,3,4,5,6-pentakisphosphate(10-) + hydrogenphosphate  (cytosol)
   Genes: BPP43_RS01150

5. ATP:1-phosphatidyl-1D-myo-inositol-4-phosphate 5-phosphotransferase (PMIPPT)
   ATP + 1-phosphatidyl-1D-myo-inositol 4-phosphate(3-) <=> ADP + proton + phosphatidylinositol 4,5-bisphosphate  (cytosol)
   Genes: WP_013244015.1